One subsystem of CONCOCT_32 (gzampieri/syntrophy), a genome-scale metabolic model of an organism or community that the file does not name: 15 reactions and 3 genes.
The model file names no subsystems; reactions are grouped by the subsystem or pathway that their identifiers have in BiGG, VMH, KEGG or MetaCyc, so a group may be only a fragment of its pathway.

1. Xanthosine transport via proton symport
   H+ [extracellular space] + Xanthosine [extracellular space] <-> H+ [cytosol] + Xanthosine [cytosol]
   Genes: CONCOCT_32__contig1515_659

2. maltotetraose transport via ABC system (periplasm), EC 3.6.3.18, 7.5.2.1
   H2O [cytosol] + ATP [cytosol] + Maltotetraose [extracellular space] -> H+ [cytosol] + ADP [cytosol] + Phosphate [cytosol] + Maltotetraose [cytosol]
   Genes: CONCOCT_32__contig1515_515

3. sucrose transport in via proton symport
   H+ [extracellular space] + Sucrose [extracellular space] <-> H+ [cytosol] + Sucrose [cytosol]
   Genes: CONCOCT_32__contig1515_123

4. maltose transport in via proton symport
   Maltose [extracellular space] + H+ [extracellular space] <-> H+ [cytosol] + Maltose [cytosol]
   Genes: CONCOCT_32__contig1515_515

5. H2Ot5
   H2O [extracellular space] <-> H2O [cytosol]

6. Ammonia transport via diffusion
   NH3 [extracellular space] <-> NH3 [cytosol]

7. CO2 transporter via diffusion
   CO2 [extracellular space] <-> CO2 [cytosol]

8. O2 transport via diffusion
   O2 [extracellular space] <-> O2 [cytosol]

9. Urea transport via facilitate diffusion
   Urea [extracellular space] <-> Urea [cytosol]

10. ethanol transport via diffusion (extracellular to periplasm)
   Ethanol [cytosol] <-> Ethanol [extracellular space]

11. hydrogen peroxide transport via diffusion (external)
   H2O2 [cytosol] <-> H2O2 [extracellular space]

12. h2s transport (periplasm)
   H+ [cytosol] + H2S [cytosol] <-> H+ [extracellular space] + H2S [extracellular space]

13. CO transporter via diffusion
   H+ [extracellular space] + CO [cytosol] <-> H+ [cytosol] + CO [extracellular space]

14. Methanol diffusion
   Methanol [extracellular space] <-> Methanol [cytosol]

15. Transport of Fe2+
   H+ [extracellular space] + Fe2+ [extracellular space] <-> H+ [cytosol] + Fe2+ [cytosol]

Subsystem: Transport, extracellular